A KEGG organism pathway
Organism: Methanothermobacter thermautotrophicus (Prokaryotes > Archaea > Methanobacteriota > Methanothermobacter) (part 2 of 4)
The steps and any description are KEGG's general ones. This genome's genes are matched to them by orthology.

[Reaction sequence 15]
Step 1: GTP <=> (8S)-3',8-Cyclo-7,8-dihydroguanosine 5'-triphosphate. GTP + S-Adenosyl-L-methionine + Reduced acceptor <=> (8S)-3',8-Cyclo-7,8-dihydroguanosine 5'-triphosphate + 5'-Deoxyadenosine + L-Methionine + Acceptor (R09394, EC 4.1.99.22). Catalysed by GTP 3',8-cyclase: MTH_1550.
Step 2: (8S)-3',8-Cyclo-7,8-dihydroguanosine 5'-triphosphate <=> Precursor Z. (8S)-3',8-Cyclo-7,8-dihydroguanosine 5'-triphosphate + H2O <=> Precursor Z + Diphosphate (R11372, EC 4.6.1.17). Catalysed by cyclic pyranopterin monophosphate synthase: MTH_809.
Step 3: Precursor Z <=> Molybdopterin. Precursor Z + 2 Thiocarboxy-[sulfur-carrier protein] <=> Molybdopterin + 2 Sulfur-carrier protein (R09395, EC 2.8.1.12). Catalysed by molybdopterin synthase catalytic subunit: MTH_149.
Step 4: Molybdopterin <=> Adenylated molybdopterin. ATP + Molybdopterin <=> Diphosphate + Adenylated molybdopterin (R09726, EC 2.7.7.75). Catalysed by molybdopterin adenylyltransferase: MTH_1861.
Step 5: Adenylated molybdopterin <=> Molybdoenzyme molybdenum cofactor. Adenylated molybdopterin + Molybdate <=> Molybdoenzyme molybdenum cofactor + AMP + H2O (R09735, EC 2.10.1.1). Catalysed by molybdopterin molybdotransferase: MTH_1003, MTH_1369.

[Reaction sequence 16 (genes listed for only part of it)]
Step 1: Glycine + NAD+ <=> ADP-5-ethyl-4-methylthiazole-2-carboxylate. NAD+ + Glycine + Hydrogen sulfide <=> Nicotinamide + ADP-5-ethyl-4-methylthiazole-2-carboxylate + 3 H2O (R12026, EC 2.4.2.59). Catalysed by sulfide-dependent adenosine diphosphate thiazole synthase: MTH_1620.
Step 2: ADP-5-ethyl-4-methylthiazole-2-carboxylate <=> 2-(2-Carboxy-4-methylthiazol-5-yl)ethyl phosphate. Reaction R10711. No gene is listed for this step.
Step 3: New starting compound: Aminoimidazole ribotide <=> 4-Amino-2-methyl-5-(phosphooxymethyl)pyrimidine. Aminoimidazole ribotide + S-Adenosyl-L-methionine <=> 4-Amino-2-methyl-5-(phosphooxymethyl)pyrimidine + 5'-Deoxyadenosine + L-Methionine + Formate + CO (R03472, EC 4.1.99.17). Catalysed by phosphomethylpyrimidine synthase: MTH_1543, MTH_1576.
Step 4: 4-Amino-2-methyl-5-(phosphooxymethyl)pyrimidine <=> 4-Amino-5-hydroxymethyl-2-methylpyrimidine diphosphate. ATP + 4-Amino-2-methyl-5-(phosphooxymethyl)pyrimidine <=> ADP + 4-Amino-5-hydroxymethyl-2-methylpyrimidine diphosphate (R04509, EC 2.7.4.7). Catalysed by hydroxymethylpyrimidine/phosphomethylpyrimidine kinase: MTH_614.
Step 5: 4-Amino-5-hydroxymethyl-2-methylpyrimidine diphosphate + 2-(2-Carboxy-4-methylthiazol-5-yl)ethyl phosphate <=> Thiamin monophosphate. 4-Amino-5-hydroxymethyl-2-methylpyrimidine diphosphate + 2-(2-Carboxy-4-methylthiazol-5-yl)ethyl phosphate <=> Thiamin monophosphate + Diphosphate + CO2 (R10712, EC 2.5.1.3). Catalysed by thiamine-phosphate diphosphorylase: MTH_861.
Step 6: Thiamin monophosphate <=> Thiamin diphosphate. ATP + Thiamin monophosphate <=> ADP + Thiamin diphosphate (R00617, EC 2.7.4.16). Catalysed by thiamine-monophosphate kinase: MTH_1396.

[Reaction sequence 17]
Step 1: IMP <=> N6-(1,2-Dicarboxyethyl)-AMP. GTP + IMP + L-Aspartate <=> GDP + Orthophosphate + N6-(1,2-Dicarboxyethyl)-AMP (R01135, EC 6.3.4.4). Catalysed by adenylosuccinate synthase: MTH_615.
Step 2: N6-(1,2-Dicarboxyethyl)-AMP <=> AMP. N6-(1,2-Dicarboxyethyl)-AMP <=> Fumarate + AMP (R01083, EC 4.3.2.2). Catalysed by adenylosuccinate lyase: MTH_1537.
Step 3: AMP <=> ADP. ATP + AMP <=> 2 ADP (R00127, EC 2.7.4.3). Catalysed by adenylate kinase: MTH_1663, MTH_27; adenylate kinase: MTH_1619.
Step 4: ADP <=> ATP. ATP + NDP <=> ADP + Nucleoside triphosphate (R00331, EC 2.7.4.6). Catalysed by nucleoside-diphosphate kinase: MTH_258.

[Reaction sequence 18]
Step 1: Pyruvate <=> (R)-2-Methylmalate. Acetyl-CoA + Pyruvate + H2O <=> (R)-2-Methylmalate + CoA (R07399, EC 2.3.3.21). Catalysed by (R)-citramalate synthase: MTH_723.
Step 2: (R)-2-Methylmalate <=> 2-Methylmaleate. (R)-2-Methylmalate <=> 2-Methylmaleate + H2O (R03896, EC 4.2.1.35). Catalysed by 3-isopropylmalate/(R)-2-methylmalate dehydratase large subunit: MTH_1386; 3-isopropylmalate/(R)-2-methylmalate dehydratase small subunit: MTH_1387.
Step 3: 2-Methylmaleate <=> D-erythro-3-Methylmalate. 2-Methylmaleate + H2O <=> D-erythro-3-Methylmalate (R03898, EC 4.2.1.35). Catalysed by 3-isopropylmalate/(R)-2-methylmalate dehydratase large subunit: MTH_1386; 3-isopropylmalate/(R)-2-methylmalate dehydratase small subunit: MTH_1387.
Step 4: D-erythro-3-Methylmalate <=> 2-Oxobutanoate. 2-Oxobutanoate + CO2 + NADH + H+ <=> D-erythro-3-Methylmalate + NAD+ (R00994, EC 1.1.1.85). Catalysed by 3-isopropylmalate dehydrogenase: MTH_1388.

[Reaction sequence 19]
Step 1: 3-Methyl-2-oxobutanoic acid + Acetyl-CoA <=> alpha-Isopropylmalate. alpha-Isopropylmalate + CoA <=> Acetyl-CoA + 3-Methyl-2-oxobutanoic acid + H2O (R01213, EC 2.3.3.13). Catalysed by 2-isopropylmalate synthase: MTH_1481.
Step 2: alpha-Isopropylmalate => (2R,3S)-3-Isopropylmalate. alpha-Isopropylmalate <=> 2-Isopropylmaleate + H2O (R03968, EC 4.2.1.33). Catalysed by 3-isopropylmalate/(R)-2-methylmalate dehydratase large subunit: MTH_1386; 3-isopropylmalate/(R)-2-methylmalate dehydratase small subunit: MTH_1387. Then: (2R,3S)-3-Isopropylmalate <=> 2-Isopropylmaleate + H2O (R04001, EC 4.2.1.33). Catalysed by 3-isopropylmalate/(R)-2-methylmalate dehydratase large subunit: MTH_1386; 3-isopropylmalate/(R)-2-methylmalate dehydratase small subunit: MTH_1387.
Step 3: (2R,3S)-3-Isopropylmalate <=> 4-Methyl-2-oxopentanoate. (2R,3S)-3-Isopropylmalate + NAD+ <=> (2S)-2-Isopropyl-3-oxosuccinate + NADH + H+ (R04426, EC 1.1.1.85). Catalysed by 3-isopropylmalate dehydrogenase: MTH_1388. Then: 4-Methyl-2-oxopentanoate + CO2 <=> (2S)-2-Isopropyl-3-oxosuccinate (R01652). Non-enzymatic.

[Reaction sequence 20]
Step 1: D-Glucose 1-phosphate <=> dTDP-glucose. dTTP + D-Glucose 1-phosphate <=> Diphosphate + dTDP-glucose (R02328, EC 2.7.7.24). Catalysed by glucose-1-phosphate thymidylyltransferase: MTH_1791; UDP-N-acetylglucosamine diphosphorylase / glucose-1-phosphate thymidylyltransferase / UDP-N-acetylgalactosamine diphosphorylase / glucosamine-1-phosphate N-acetyltransferase / galactosamine-1-phosphate N-acetyltransferase: MTH_1589.
Step 2: dTDP-glucose <=> dTDP-4-oxo-6-deoxy-D-glucose. dTDP-glucose <=> dTDP-4-oxo-6-deoxy-D-glucose + H2O (R06513, EC 4.2.1.46). Catalysed by dTDP-glucose 4,6-dehydratase: MTH_1789, MTH_373.
Step 3: dTDP-4-oxo-6-deoxy-D-glucose <=> dTDP-4-dehydro-beta-L-rhamnose (R06514, EC 5.1.3.13). Catalysed by dTDP-4-dehydrorhamnose 3,5-epimerase: MTH_1790.
Step 4: dTDP-4-dehydro-beta-L-rhamnose <=> dTDP-L-rhamnose. dTDP-L-rhamnose + NADP+ <=> dTDP-4-dehydro-beta-L-rhamnose + NADPH + H+ (R02777, EC 1.1.1.133). Catalysed by dTDP-4-dehydrorhamnose reductase: MTH_1792.

[Reaction sequence 21]
Step 1: D-Fructose 6-phosphate <=> D-Glucosamine 6-phosphate. L-Glutamine + D-Fructose 6-phosphate <=> L-Glutamate + D-Glucosamine 6-phosphate (R00768, EC 2.6.1.16). Catalysed by glutamine---fructose-6-phosphate transaminase (isomerizing): MTH_171.
Step 2: D-Glucosamine 6-phosphate <=> alpha-D-Glucosamine 1-phosphate. alpha-D-Glucosamine 1-phosphate <=> D-Glucosamine 6-phosphate (R02060, EC 5.4.2.10). Catalysed by phosphoglucosamine mutase: MTH_1590.
Step 3: alpha-D-Glucosamine 1-phosphate <=> N-Acetyl-alpha-D-glucosamine 1-phosphate. Acetyl-CoA + alpha-D-Glucosamine 1-phosphate <=> CoA + N-Acetyl-alpha-D-glucosamine 1-phosphate (R05332, EC 2.3.1.157). Catalysed by UDP-N-acetylglucosamine diphosphorylase / glucose-1-phosphate thymidylyltransferase / UDP-N-acetylgalactosamine diphosphorylase / glucosamine-1-phosphate N-acetyltransferase / galactosamine-1-phosphate N-acetyltransferase: MTH_1589.
Step 4: N-Acetyl-alpha-D-glucosamine 1-phosphate <=> UDP-N-acetyl-alpha-D-glucosamine. UTP + N-Acetyl-alpha-D-glucosamine 1-phosphate <=> Diphosphate + UDP-N-acetyl-alpha-D-glucosamine (R00416, EC 2.7.7.23). Catalysed by UDP-N-acetylglucosamine diphosphorylase / glucose-1-phosphate thymidylyltransferase / UDP-N-acetylgalactosamine diphosphorylase / glucosamine-1-phosphate N-acetyltransferase / galactosamine-1-phosphate N-acetyltransferase: MTH_1589.

[Reaction sequence 22]
Step 1: Dimethylallyl diphosphate + Isopentenyl diphosphate <=> Geranyl diphosphate. Dimethylallyl diphosphate + Isopentenyl diphosphate <=> Diphosphate + Geranyl diphosphate (R01658, EC 2.5.1.1). Catalysed by geranylgeranyl diphosphate synthase, type I: MTH_50.
Step 2: Geranyl diphosphate + Isopentenyl diphosphate <=> trans,trans-Farnesyl diphosphate. Geranyl diphosphate + Isopentenyl diphosphate <=> Diphosphate + trans,trans-Farnesyl diphosphate (R02003, EC 2.5.1.10). Catalysed by geranylgeranyl diphosphate synthase, type I: MTH_50.
Step 3: trans,trans-Farnesyl diphosphate + Isopentenyl diphosphate <=> Geranylgeranyl diphosphate. trans,trans-Farnesyl diphosphate + Isopentenyl diphosphate <=> Diphosphate + Geranylgeranyl diphosphate (R02061, EC 2.5.1.29). Catalysed by geranylgeranyl diphosphate synthase, type I: MTH_50.

[Reaction sequence 23]
Step 1: CO2 <=> CO. CO + H2O + 2 Oxidized ferredoxin <=> CO2 + 2 Reduced ferredoxin + 2 H+ (R07157, EC 1.2.7.4). Catalysed by anaerobic carbon-monoxide dehydrogenase, CODH/ACS complex subunit alpha: MTH_1708; anaerobic carbon-monoxide dehydrogenase, CODH/ACS complex subunit epsilon: MTH_1709; anaerobic carbon-monoxide dehydrogenase iron sulfur subunit: MTH_1736, MTH_1737.
Step 2: CO <=> Acetyl-CoA. Reaction R09096 (MTH_1710, MTH_1712, MTH_1713), as in step 3 of reaction sequence 6. Alternatively: Acetyl-CoA + Tetrahydrosarcinapterin <=> CoA + 5-Methyl-H4SPT + CO (R10219). Catalysed by acetyl-CoA decarbonylase/synthase, CODH/ACS complex subunit beta: MTH_1710; acetyl-CoA decarbonylase/synthase, CODH/ACS complex subunit delta: MTH_1712; acetyl-CoA decarbonylase/synthase, CODH/ACS complex subunit gamma: MTH_1713.

[Reaction sequence 24]
Step 1: D-Fructose 6-phosphate <=> D-arabino-Hex-3-ulose 6-phosphate. D-arabino-Hex-3-ulose 6-phosphate <=> D-Fructose 6-phosphate (R05339, EC 5.3.1.27). Catalysed by 6-phospho-3-hexuloisomerase: MTH_1546, MTH_249.
Step 2: D-arabino-Hex-3-ulose 6-phosphate <=> D-Ribulose 5-phosphate. D-Ribulose 5-phosphate + Formaldehyde <=> D-arabino-Hex-3-ulose 6-phosphate (R05338, EC 4.1.2.43). Catalysed by 3-hexulose-6-phosphate synthase: MTH_888; bifunctional enzyme Fae/Hps: MTH_1474.
Step 3: D-Ribulose 5-phosphate <=> D-Ribose 5-phosphate. D-Ribose 5-phosphate <=> D-Ribulose 5-phosphate (R01056, EC 5.3.1.6). Catalysed by ribose 5-phosphate isomerase A: MTH_608.

[Reaction sequence 25]
Step 1: Carbamoyl phosphate + L-Ornithine <=> L-Citrulline. Carbamoyl phosphate + L-Ornithine <=> Orthophosphate + L-Citrulline (R01398, EC 2.1.3.3). Catalysed by ornithine carbamoyltransferase: MTH_1446.
Step 2: L-Citrulline + L-Aspartate <=> N-(L-Arginino)succinate. ATP + L-Citrulline + L-Aspartate <=> AMP + Diphosphate + N-(L-Arginino)succinate (R01954, EC 6.3.4.5). Catalysed by argininosuccinate synthase: MTH_1254.
Step 3: N-(L-Arginino)succinate <=> L-Arginine + Fumarate. N-(L-Arginino)succinate <=> Fumarate + L-Arginine (R01086, EC 4.3.2.1). Catalysed by argininosuccinate lyase: MTH_269.

[Reaction sequence 26]
Step 1: Phosphoenolpyruvate + CO2 <=> Oxaloacetate. Orthophosphate + Oxaloacetate <=> H2O + Phosphoenolpyruvate + CO2 (R00345, EC 4.1.1.31). Catalysed by phosphoenolpyruvate carboxylase: MTH_943.
Step 2: Oxaloacetate <=> (S)-Malate. (S)-Malate + NAD+ <=> Oxaloacetate + NADH + H+ (R00342, EC 1.1.1.37). Catalysed by malate dehydrogenase: MTH_188.

[Reaction sequence 27]
Step 1: UDP-N-acetyl-alpha-D-glucosamine <=> UDP-N-acetyl-D-mannosamine (R00420, EC 5.1.3.14). Catalysed by UDP-N-acetylglucosamine 2-epimerase (non-hydrolysing): MTH_837.
Step 2: UDP-N-acetyl-D-mannosamine <=> UDP-N-acetyl-D-mannosaminouronate. UDP-N-acetyl-D-mannosamine + 2 NAD+ + H2O <=> UDP-N-acetyl-D-mannosaminouronate + 2 NADH + 2 H+ (R03317, EC 1.1.1.336). Catalysed by UDP-N-acetyl-D-mannosaminuronic acid dehydrogenase: MTH_836.

[Reaction sequence 28]
Step 1: UDP-glucose <=> UDP-alpha-D-galactose (R00291, EC 5.1.3.2). Catalysed by UDP-glucose 4-epimerase: MTH_631.
Step 2: UDP-alpha-D-galactose <=> UDP-alpha-D-galactofuranose (R00505, EC 5.4.99.9). Catalysed by UDP-galactopyranose mutase: MTH_344.

[Reaction sequence 29 (genes listed for only part of it)]
Step 1: 5-Phospho-alpha-D-ribose 1-diphosphate <=> 1-(5-Phospho-D-ribosyl)-ATP. 1-(5-Phospho-D-ribosyl)-ATP + Diphosphate <=> ATP + 5-Phospho-alpha-D-ribose 1-diphosphate (R01071, EC 2.4.2.17). Catalysed by ATP phosphoribosyltransferase: MTH_1506.
Step 2: 1-(5-Phospho-D-ribosyl)-ATP <=> Phosphoribosyl-AMP. 1-(5-Phospho-D-ribosyl)-ATP + H2O <=> Phosphoribosyl-AMP + Diphosphate (R04035, EC 3.6.1.31). Catalysed by phosphoribosyl-ATP pyrophosphohydrolase: MTH_1283.
Step 3: Phosphoribosyl-AMP <=> 5-(5-Phospho-D-ribosylaminoformimino)-1-(5-phosphoribosyl)-imidazole-4-carboxamide. Phosphoribosyl-AMP + H2O <=> 5-(5-Phospho-D-ribosylaminoformimino)-1-(5-phosphoribosyl)-imidazole-4-carboxamide (R04037, EC 3.5.4.19). Catalysed by phosphoribosyl-AMP cyclohydrolase: MTH_245.
Step 4: 5-(5-Phospho-D-ribosylaminoformimino)-1-(5-phosphoribosyl)-imidazole-4-carboxamide <=> N-(5'-Phospho-D-1'-ribulosylformimino)-5-amino-1-(5''-phospho-D-ribosyl)-4-imidazolecarboxamide (R04640, EC 5.3.1.16). Catalysed by phosphoribosylformimino-5-aminoimidazole carboxamide ribotide isomerase: MTH_669, MTH_843.
Step 5: N-(5'-Phospho-D-1'-ribulosylformimino)-5-amino-1-(5''-phospho-D-ribosyl)-4-imidazolecarboxamide <=> D-erythro-1-(Imidazol-4-yl)glycerol 3-phosphate. N-(5'-Phospho-D-1'-ribulosylformimino)-5-amino-1-(5''-phospho-D-ribosyl)-4-imidazolecarboxamide + L-Glutamine <=> D-erythro-1-(Imidazol-4-yl)glycerol 3-phosphate + 1-(5'-Phosphoribosyl)-5-amino-4-imidazolecarboxamide + L-Glutamate (R04558, EC 4.3.2.10). Catalysed by imidazole glycerol-phosphate synthase subunit HisF: MTH_1343; imidazole glycerol-phosphate synthase subunit HisH: MTH_1524.
Step 6: D-erythro-1-(Imidazol-4-yl)glycerol 3-phosphate <=> 3-(Imidazol-4-yl)-2-oxopropyl phosphate. D-erythro-1-(Imidazol-4-yl)glycerol 3-phosphate <=> 3-(Imidazol-4-yl)-2-oxopropyl phosphate + H2O (R03457, EC 4.2.1.19). Catalysed by imidazoleglycerol-phosphate dehydratase: MTH_1467.
Step 7: 3-(Imidazol-4-yl)-2-oxopropyl phosphate <=> L-Histidinol phosphate. L-Histidinol phosphate + 2-Oxoglutarate <=> 3-(Imidazol-4-yl)-2-oxopropyl phosphate + L-Glutamate (R03243, EC 2.6.1.9). Catalysed by histidinol-phosphate aminotransferase: MTH_1587.
Step 8: L-Histidinol phosphate <=> L-Histidinol. Reaction R03013. No gene is listed for this step.
Step 9: L-Histidinol <=> L-Histidinal. L-Histidinol + NAD+ <=> L-Histidinal + NADH + H+ (R03012, EC 1.1.1.23). Catalysed by histidinol dehydrogenase: MTH_225.
Step 10: L-Histidinal <=> L-Histidine. L-Histidinal + H2O + NAD+ <=> L-Histidine + NADH + H+ (R01163, EC 1.1.1.23). Catalysed by histidinol dehydrogenase: MTH_225.

[Reaction sequence 30 (genes listed for only part of it)]
Step 1: 5-Phospho-alpha-D-ribose 1-diphosphate + L-Glutamine <=> 5-Phosphoribosylamine. 5-Phosphoribosylamine + Diphosphate + L-Glutamate <=> L-Glutamine + 5-Phospho-alpha-D-ribose 1-diphosphate + H2O (R01072, EC 2.4.2.14). Catalysed by amidophosphoribosyltransferase: MTH_646.
Step 2: 5-Phosphoribosylamine <=> 5'-Phosphoribosylglycinamide. ATP + 5-Phosphoribosylamine + Glycine <=> ADP + Orthophosphate + 5'-Phosphoribosylglycinamide (R04144, EC 6.3.4.13). Catalysed by phosphoribosylamine---glycine ligase: MTH_1445.
Step 3: 5'-Phosphoribosylglycinamide <=> 5'-Phosphoribosyl-N-formylglycinamide. Reaction R04325 or R06974. No gene is listed for this step.
Step 4: 5'-Phosphoribosyl-N-formylglycinamide <=> 2-(Formamido)-N1-(5'-phosphoribosyl)acetamidine. ATP + 5'-Phosphoribosyl-N-formylglycinamide + L-Glutamine + H2O <=> ADP + Orthophosphate + 2-(Formamido)-N1-(5'-phosphoribosyl)acetamidine + L-Glutamate (R04463, EC 6.3.5.3). Catalysed by phosphoribosylformylglycinamidine synthase subunit PurS: MTH_169; phosphoribosylformylglycinamidine synthase subunit PurQ / glutaminase: MTH_168; phosphoribosylformylglycinamidine synthase subunit PurL: MTH_1374.
Step 5: 2-(Formamido)-N1-(5'-phosphoribosyl)acetamidine <=> Aminoimidazole ribotide. ATP + 2-(Formamido)-N1-(5'-phosphoribosyl)acetamidine <=> ADP + Orthophosphate + Aminoimidazole ribotide (R04208, EC 6.3.3.1). Catalysed by phosphoribosylformylglycinamidine cyclo-ligase: MTH_1204.
Step 6: Aminoimidazole ribotide <=> 5-Carboxyamino-1-(5-phospho-D-ribosyl)imidazole. Reaction R07404. No gene is listed for this step.
Step 7: 5-Carboxyamino-1-(5-phospho-D-ribosyl)imidazole <=> 1-(5-Phospho-D-ribosyl)-5-amino-4-imidazolecarboxylate (R07405, EC 5.4.99.18). Catalysed by 5-(carboxyamino)imidazole ribonucleotide mutase: MTH_1393.
Step 8: 1-(5-Phospho-D-ribosyl)-5-amino-4-imidazolecarboxylate <=> 1-(5'-Phosphoribosyl)-5-amino-4-(N-succinocarboxamide)-imidazole. ATP + 1-(5-Phospho-D-ribosyl)-5-amino-4-imidazolecarboxylate + L-Aspartate <=> ADP + Orthophosphate + 1-(5'-Phosphoribosyl)-5-amino-4-(N-succinocarboxamide)-imidazole (R04591, EC 6.3.2.6). Catalysed by phosphoribosylaminoimidazole-succinocarboxamide synthase: MTH_170.
Step 9: 1-(5'-Phosphoribosyl)-5-amino-4-(N-succinocarboxamide)-imidazole <=> 1-(5'-Phosphoribosyl)-5-amino-4-imidazolecarboxamide. 1-(5'-Phosphoribosyl)-5-amino-4-(N-succinocarboxamide)-imidazole <=> Fumarate + 1-(5'-Phosphoribosyl)-5-amino-4-imidazolecarboxamide (R04559, EC 4.3.2.2). Catalysed by adenylosuccinate lyase: MTH_1537.
Step 10: 1-(5'-Phosphoribosyl)-5-amino-4-imidazolecarboxamide <=> 1-(5'-Phosphoribosyl)-5-formamido-4-imidazolecarboxamide. Formate + ATP + 1-(5'-Phosphoribosyl)-5-amino-4-imidazolecarboxamide <=> ADP + Orthophosphate + 1-(5'-Phosphoribosyl)-5-formamido-4-imidazolecarboxamide (R06975, EC 6.3.4.23). Catalysed by 5-formaminoimidazole-4-carboxamide-1-(beta)-D-ribofuranosyl 5'-monophosphate synthetase: MTH_1201.
Step 11: 1-(5'-Phosphoribosyl)-5-formamido-4-imidazolecarboxamide <=> IMP. IMP + H2O <=> 1-(5'-Phosphoribosyl)-5-formamido-4-imidazolecarboxamide (R01127, EC 3.5.4.10). Catalysed by IMP cyclohydrolase: MTH_1020.

[Reaction sequence 31]
Step 1: ADP <=> dADP. dADP + Thioredoxin disulfide + H2O <=> Thioredoxin + ADP (R02017, EC 1.17.4.1). Catalysed by ribonucleoside-diphosphate reductase alpha chain: MTH_652.
Step 2: dADP <=> dATP. ATP + dADP <=> ADP + dATP (R01137, EC 2.7.4.6). Catalysed by nucleoside-diphosphate kinase: MTH_258.
Step 3: New starting compound: GDP <=> dGDP. dGDP + Thioredoxin disulfide + H2O <=> GDP + Thioredoxin (R02019, EC 1.17.4.1). Catalysed by ribonucleoside-diphosphate reductase alpha chain: MTH_652.
Step 4: dGDP <=> dGTP. ATP + dGDP <=> ADP + dGTP (R01857, EC 2.7.4.6). Catalysed by nucleoside-diphosphate kinase: MTH_258.
Step 5: New starting compound: CDP <=> dCDP. dCDP + Thioredoxin disulfide + H2O <=> Thioredoxin + CDP (R02024, EC 1.17.4.1). Catalysed by ribonucleoside-diphosphate reductase alpha chain: MTH_652.
Step 6: dCDP <=> dCTP. ATP + dCDP <=> ADP + dCTP (R02326, EC 2.7.4.6). Catalysed by nucleoside-diphosphate kinase: MTH_258.
Step 7: New starting compound: UDP <=> dUDP. dUDP + Thioredoxin disulfide + H2O <=> Thioredoxin + UDP (R02018, EC 1.17.4.1). Catalysed by ribonucleoside-diphosphate reductase alpha chain: MTH_652.
Step 8: dUDP <=> dUTP. ATP + dUDP <=> ADP + dUTP (R02331, EC 2.7.4.6). Catalysed by nucleoside-diphosphate kinase: MTH_258.

[Reaction sequence 32 (genes listed for only part of it)]
Step 1: Oxaloacetate <=> Phosphoenolpyruvate. Reaction R00431 or R00726 or R00341. No gene is listed for this step.
Step 2: Phosphoenolpyruvate <=> 2-Phospho-D-glycerate. 2-Phospho-D-glycerate <=> Phosphoenolpyruvate + H2O (R00658, EC 4.2.1.11). Catalysed by enolase 1/2/3: MTH_43.
Step 3: 2-Phospho-D-glycerate <=> 3-Phospho-D-glycerate (R01518, EC 5.4.2.12). Catalysed by 2,3-bisphosphoglycerate-independent phosphoglycerate mutase: MTH_1591, MTH_418.
Step 4: 3-Phospho-D-glycerate <=> 3-Phospho-D-glyceroyl phosphate. ATP + 3-Phospho-D-glycerate <=> ADP + 3-Phospho-D-glyceroyl phosphate (R01512, EC 2.7.2.3). Catalysed by phosphoglycerate kinase: MTH_1042.
Step 5: 3-Phospho-D-glyceroyl phosphate <=> D-Glyceraldehyde 3-phosphate. D-Glyceraldehyde 3-phosphate + Orthophosphate + NAD+ <=> 3-Phospho-D-glyceroyl phosphate + NADH + H+ (R01061, EC 1.2.1.59). Catalysed by glyceraldehyde-3-phosphate dehydrogenase (NAD(P)+) (phosphorylating): MTH_1009. Alternatively: D-Glyceraldehyde 3-phosphate + Orthophosphate + NADP+ <=> 3-Phospho-D-glyceroyl phosphate + NADPH + H+ (R01063, EC 1.2.1.59). Catalysed by glyceraldehyde-3-phosphate dehydrogenase (NAD(P)+) (phosphorylating): MTH_1009.
Step 6: D-Glyceraldehyde 3-phosphate <=> Glycerone phosphate (R01015, EC 5.3.1.1). Catalysed by triosephosphate isomerase (TIM): MTH_1041.
Step 7: Glycerone phosphate + D-Glyceraldehyde 3-phosphate <=> D-Fructose 1,6-bisphosphate. D-Fructose 1,6-bisphosphate <=> Glycerone phosphate + D-Glyceraldehyde 3-phosphate (R01068, EC 4.1.2.13). Catalysed by fructose 1,6-bisphosphate aldolase/phosphatase: MTH_1686; fructose-bisphosphate aldolase / 2-amino-3,7-dideoxy-D-threo-hept-6-ulosonate synthase: MTH_579.
Step 8: D-Fructose 1,6-bisphosphate <=> D-Fructose 6-phosphate. D-Fructose 1,6-bisphosphate + H2O <=> D-Fructose 6-phosphate + Orthophosphate (R00762, EC 3.1.3.11). Catalysed by fructose 1,6-bisphosphate aldolase/phosphatase: MTH_1686.

[Reaction sequence 33 (genes listed for only part of it)]
Step 1: Acetyl-CoA <=> Pyruvate. 2 Reduced ferredoxin + Acetyl-CoA + CO2 + 2 H+ <=> 2 Oxidized ferredoxin + Pyruvate + CoA (R01196, EC 1.2.7.1, 1.2.7.11). Catalysed by pyruvate ferredoxin oxidoreductase alpha subunit: MTH_1739; pyruvate ferredoxin oxidoreductase beta subunit: MTH_1738; pyruvate ferredoxin oxidoreductase gamma subunit: MTH_1740; 2-oxoglutarate/2-oxoacid ferredoxin oxidoreductase subunit alpha: MTH_1033, MTH_536; 2-oxoglutarate/2-oxoacid ferredoxin oxidoreductase subunit beta: MTH_1034, MTH_537.
Step 2: Pyruvate <=> Phosphoenolpyruvate. ATP + Pyruvate + H2O <=> AMP + Phosphoenolpyruvate + Orthophosphate (R00199, EC 2.7.9.2). Catalysed by pyruvate, water dikinase: MTH_1118.
Step 3: Phosphoenolpyruvate <=> Oxaloacetate. Reaction R00345 (MTH_943), as in step 1 of reaction sequence 26.
- Alternative to steps 2-3: Pyruvate <=> Oxaloacetate. ATP + Pyruvate + HCO3- <=> ADP + Orthophosphate + Oxaloacetate (R00344, EC 6.4.1.1). Catalysed by pyruvate carboxylase subunit A: MTH_1917; pyruvate carboxylase subunit B: MTH_1107.
Step 4: Oxaloacetate <=> (S)-Malate. Reaction R00342 (MTH_188), as in step 2 of reaction sequence 26.
Step 5: (S)-Malate <=> Fumarate. (S)-Malate <=> Fumarate + H2O (R01082, EC 4.2.1.2). Catalysed by fumarate hydratase subunit alpha: MTH_1735, MTH_963; fumarate hydratase subunit beta: MTH_1115, MTH_1910.
Step 6: Fumarate <=> Succinate. Reaction R02164 or R00402. No gene is listed for this step.
Step 7: Succinate <=> Succinyl-CoA. ATP + Succinate + CoA <=> ADP + Orthophosphate + Succinyl-CoA (R00405, EC 6.2.1.5). Catalysed by succinyl-CoA synthetase alpha subunit: MTH_563; succinyl-CoA synthetase beta subunit: MTH_1036.
Step 8: Succinyl-CoA <=> 2-Oxoglutarate. 2 Reduced ferredoxin + Succinyl-CoA + CO2 + 2 H+ <=> 2 Oxidized ferredoxin + 2-Oxoglutarate + CoA (R01197, EC 1.2.7.11, 1.2.7.3). Catalysed by 2-oxoglutarate/2-oxoacid ferredoxin oxidoreductase subunit alpha: MTH_1033, MTH_536; 2-oxoglutarate/2-oxoacid ferredoxin oxidoreductase subunit beta: MTH_1034, MTH_537; 2-oxoglutarate ferredoxin oxidoreductase subunit delta: MTH_1032; 2-oxoglutarate ferredoxin oxidoreductase subunit gamma: MTH_1035.
Step 9: 2-Oxoglutarate <=> Isocitrate. Reaction R00267. No gene is listed for this step.
Step 10: Isocitrate <=> cis-Aconitate. Reaction R01900. No gene is listed for this step.
Step 11: cis-Aconitate <=> Citrate. Reaction R01325. No gene is listed for this step.
Step 12: Citrate <=> (3S)-Citryl-CoA. Reaction R01322. No gene is listed for this step.
Step 13: (3S)-Citryl-CoA <=> Oxaloacetate + Acetyl-CoA. Reaction R00354. No gene is listed for this step.

[Reaction sequence 34 (genes listed for only part of it)]
Step 1: Uroporphyrinogen III <=> Precorrin 2. Reaction R03194 (MTH_167), as in step 1 of reaction sequence 2.
Step 2: Precorrin 2 <=> Precorrin 3A. S-Adenosyl-L-methionine + Precorrin 2 <=> S-Adenosyl-L-homocysteine + Precorrin 3A + H+ (R03948, EC 2.1.1.130). Catalysed by precorrin-2/cobalt-factor-2 C20-methyltransferase: MTH_1348.
Step 3: Precorrin 3A <=> Precorrin 3B. Reaction R05217. No gene is listed for this step.
Step 4: Precorrin 3B <=> Precorrin 4. S-Adenosyl-L-methionine + Precorrin 3B <=> S-Adenosyl-L-homocysteine + Precorrin 4 (R05180, EC 2.1.1.131). Catalysed by precorrin-3B C17-methyltransferase / cobalt-factor III methyltransferase: MTH_1403.
Step 5: Precorrin 4 <=> Precorrin 5. S-Adenosyl-L-methionine + Precorrin 4 <=> S-Adenosyl-L-homocysteine + Precorrin 5 (R05181, EC 2.1.1.133). Catalysed by precorrin-4/cobalt-precorrin-4 C11-methyltransferase: MTH_602.
Step 6: Precorrin 5 <=> Precorrin 6X. Reaction R05219. No gene is listed for this step.
Step 7: Precorrin 6X <=> Precorrin 6Y. Precorrin 6Y + NADP+ <=> Precorrin 6X + NADPH + H+ (R05150, EC 1.3.1.54). Catalysed by precorrin-6A/cobalt-precorrin-6A reductase: MTH_1002.
Step 8: Precorrin 6Y <=> Precorrin 8X. Reaction R05149. No gene is listed for this step.
Step 9: Precorrin 8X <=> Hydrogenobyrinate (R05177, EC 5.4.99.61). Catalysed by precorrin-8X/cobalt-precorrin-8 methylmutase: MTH_227.
Step 10: Hydrogenobyrinate <=> Hydrogenobyrinate a,c diamide. Hydrogenobyrinate + 2 L-Glutamine + 2 ATP + 2 H2O <=> Hydrogenobyrinate a,c diamide + 2 Orthophosphate + 2 L-Glutamate + 2 ADP (R05224, EC 6.3.5.9). Catalysed by cobyrinic acid a,c-diamide synthase: MTH_1460.
Step 11: Hydrogenobyrinate a,c diamide <=> Cob(II)yrinate a,c diamide. Hydrogenobyrinate a,c diamide + Cobalt ion + ATP + H2O <=> Cob(II)yrinate a,c diamide + Orthophosphate + ADP + H+ (R05227, EC 6.6.1.2). Catalysed by cobaltochelatase CobN: MTH_1363, MTH_317, MTH_318, MTH_455, MTH_456, MTH_514, MTH_673, MTH_714, MTH_928.

[Reaction sequence 35 (genes listed for only part of it)]
Step 1: L-Glutamyl-tRNA(Glu) <=> (S)-4-Amino-5-oxopentanoate. L-Glutamyl-tRNA(Glu) + NADPH + H+ <=> (S)-4-Amino-5-oxopentanoate + tRNA(Glu) + NADP+ (R04109, EC 1.2.1.70). Catalysed by glutamyl-tRNA reductase: MTH_1012.
Step 2: (S)-4-Amino-5-oxopentanoate <=> 5-Aminolevulinate. 5-Aminolevulinate <=> (S)-4-Amino-5-oxopentanoate (R02272, EC 5.4.3.8). Catalysed by glutamate-1-semialdehyde 2,1-aminomutase: MTH_228.
Step 3: 5-Aminolevulinate <=> Porphobilinogen. 2 5-Aminolevulinate <=> Porphobilinogen + 2 H2O (R00036, EC 4.2.1.24). Catalysed by porphobilinogen synthase: MTH_744.
Step 4: Porphobilinogen <=> Hydroxymethylbilane. 4 Porphobilinogen + H2O <=> Hydroxymethylbilane + 4 Ammonia (R00084, EC 2.5.1.61). Catalysed by hydroxymethylbilane synthase: MTH_874.
Step 5: Hydroxymethylbilane <=> Uroporphyrinogen III. Hydroxymethylbilane <=> Uroporphyrinogen III + H2O (R03165, EC 4.2.1.75). Catalysed by uroporphyrinogen-III synthase: MTH_166.
Step 6: Uroporphyrinogen III <=> Precorrin 2. Reaction R03194 (MTH_167), as in step 1 of reaction sequence 2.
Step 7: Precorrin 2 <=> Sirohydrochlorin. Reaction R03947 (MTH_1013), as in step 2 of reaction sequence 2.
Step 8: Sirohydrochlorin <=> Siroheme. Reaction R02864. No gene is listed for this step.

[Reaction sequence 36]
Step 1: L-Aspartate <=> Iminoaspartate. L-Aspartate + NAD+ <=> Iminoaspartate + NADH + H+ (R07410, EC 1.4.1.21). Catalysed by aspartate dehydrogenase: MTH_973. Alternatively: L-Aspartate + NADP+ <=> Iminoaspartate + NADPH + H+ (R07407, EC 1.4.1.21). Catalysed by aspartate dehydrogenase: MTH_973.
Step 2: Iminoaspartate <=> Quinolinate. Quinolinate + 2 H2O + Orthophosphate <=> Iminoaspartate + Glycerone phosphate (R04292, EC 2.5.1.72). Catalysed by quinolinate synthase: MTH_1827.
Step 3: Quinolinate <=> Nicotinate D-ribonucleotide. Nicotinate D-ribonucleotide + Diphosphate + CO2 <=> Quinolinate + 5-Phospho-alpha-D-ribose 1-diphosphate (R03348, EC 2.4.2.19). Catalysed by nicotinate-nucleotide pyrophosphorylase (carboxylating): MTH_1832.
Step 4: Nicotinate D-ribonucleotide <=> Deamino-NAD+. ATP + Nicotinate D-ribonucleotide <=> Diphosphate + Deamino-NAD+ (R03005, EC 2.7.7.1). Catalysed by nicotinamide-nucleotide adenylyltransferase: MTH_150.
Step 5: Deamino-NAD+ <=> NAD+. ATP + Deamino-NAD+ + Ammonia <=> AMP + Diphosphate + NAD+ (R00189, EC 6.3.1.5). Catalysed by NAD+ synthase: MTH_1510.

[Reaction sequence 37 (genes listed for only part of it)]
Step 1: Acetyl-CoA + Oxaloacetate <=> Citrate. Citrate + CoA <=> Acetyl-CoA + H2O + Oxaloacetate (R00351, EC 2.3.3.1). Catalysed by citrate synthase: MTH_1726, MTH_962.
Step 2: Citrate <=> Isocitrate. Reaction R01325 then R01900 or R01324. No gene is listed for this step.
Step 3: Isocitrate <=> 2-Oxoglutarate. Reaction R01899 then R00268 or R00267 or R00709. No gene is listed for this step.
Step 4: 2-Oxoglutarate + Enzyme N6-(lipoyl)lysine => [Dihydrolipoyllysine-residue succinyltransferase] S-succinyldihydrolipoyllysine. Reaction R00621 then R03316 or R01700. No gene is listed for this step.
Step 5: [Dihydrolipoyllysine-residue succinyltransferase] S-succinyldihydrolipoyllysine => Succinyl-CoA + Enzyme N6-(dihydrolipoyl)lysine. Reaction R02570. No gene is listed for this step.
Step 6: Enzyme N6-(dihydrolipoyl)lysine <=> Enzyme N6-(lipoyl)lysine. Enzyme N6-(dihydrolipoyl)lysine + NAD+ <=> Enzyme N6-(lipoyl)lysine + NADH + H+ (R07618, EC 1.8.1.4). Catalysed by dihydrolipoyl dehydrogenase: MTH_1648.
- Alternative to steps 4-5: 2-Oxoglutarate <=> Succinyl-CoA. Reaction R01197 (MTH_1033, MTH_536, MTH_1034, MTH_537, MTH_1032, MTH_1035), as in step 8 of reaction sequence 33.

This pathway is Metabolic pathways - Methanothermobacter thermautotrophicus.
KEGG pathway mth01100
